Lactobacillus murinus strain KM-1 (Tjmoutinho/Lactobacillus): Ascorbate and aldarate metabolism
Organism: Ligilactobacillus murinus
3 reactions and 3 genes.
The model file names no subsystems; reactions are grouped by the subsystem or pathway that their identifiers have in BiGG, VMH, KEGG or MetaCyc, so a group may be only a fragment of its pathway.

reaction | equation | compartment | EC | gene rule | PMID
galactarate hydro-lyase (5-dehydro-4-deoxy-D-glucarate-forming) | D-Mucic acid → H2O + 5-Dehydro-4-deoxy-D-glucarate | cytosol | 4.2.1.42 | 1622_._16_._peg_._253 | -
L-ascorbate 6-phosphate lactonase | H2O + L-Ascorbate 6-phosphate → 3-keto-L-gulonate-6-phosphate | cytosol | 3.1.1.- | 1622_._16_._peg_._1744 | -
rxn07493 | Phosphate + H+ + GDP-L-galactose ⇌ GDP + L-Galactose 1-phosphate | cytosol | 2.7.7.-, 2.7.7.69 | 1622_._16_._peg_._424 | -

Genes: 1622_._16_._peg_._253, 1622_._16_._peg_._1744, 1622_._16_._peg_._424